AGORA2 Streptococcus mutans NN2025, a genome-scale metabolic model of Streptococcus mutans NN2025: subsystems with one or two reactions

Benzoate degradation
1. 4-oxalocrotonate tautomerase (2HMCOXT), EC 5.3.2.6
   2-Hydroxymuconate <-> 4-Oxalocrotonate  (cytosol)
   Genes: SMUNN2025_RS04920
2. 4-carboxymuconolactone decarboxylase (CMLDC), EC 4.1.1.44
   2-Carboxy-2,5-dihydro-5-oxofuran-2-acetate + H+ -> 5-Oxo-4,5-dihydrofuran-2-acetate + CO2  (cytosol)
   Genes: (WP_002287474.1 or SMUNN2025_RS06740) or WP_012997889.1

Zeatin biosynthesis
1. 2-Isopentenyl-diphosphate:ATP delta2-isopentenyltransferase (2IPDPIPT)
   ATP + Dimethylallyl diphosphate + H+ <-> Isopentenyladenosine-5-triphosphate + Diphosphate  (cytosol)
   Genes: WP_012997799.1 or SMUNN2025_RS05435
2. 2-Isopentenyl-diphosphate:ADP delta2-isopentenyltransferase (IPDPIPT)
   ADP + Dimethylallyl diphosphate + H+ <-> Isopnetenyladenosine-5-diphosphate + Diphosphate  (cytosol)
   Genes: SMUNN2025_RS05435 or WP_012997799.1

Aminobenzoate degradation
1. 4-Nitrophenyl phosphate phosphohydrolase (4NTPPH2), EC 3.1.3.1, 3.1.3.2, 3.1.3.41
   4-nitrophenyl phosphate(2-) + H2O -> H+ + phosphate + 4-Hydroxynitrobenzene, p-Nitrophenol  (cytosol)
   Genes: I6L88_RS05345
2. Acylamide aminohydrolase (BZAMAH), EC 3.5.1.4
   Benzamide + H2O -> benzoate + Ammonium  (cytosol)
   Genes: SMUNN2025_RS01185

Steroid metabolism
1. Acetyl-CoA:cortisol O-acetyltransferase (ACCOACORAT)
   Acetyl-CoA + cortisol <-> CoA + Hydrocortisone acetate  (cytosol)
   Genes: WP_002265713.1

Biotin metabolism
1. biotin-carboxyl-carrier-protein:carbon-dioxide ligase (ADP-forming) (BTNCLi)
   Holocarboxylase (biotin covalent bound to Lys residue of apoC) + ATP + Bicarbonate -> ADP + Carboxybiotin-carboxyl-carrier protein + H+ + phosphate  (cytosol)
   Genes: (unknown gene and SMUNN2025_RS02865 and SMUNN2025_RS02145 and SMUNN2025_RS02135) or WP_012997505.1

Atrazine degradation
1. biuret amidohydrolase (BUAMDH)
   Biuret + H2O <-> Allophanate + Ammonium  (cytosol)
   Genes: WP_002277797.1 or SMUNN2025_RS00705 or SMUNN2025_RS03855
2. Biuret amidohydrolase (BURTADH)
   Biuret + H2O + H+ <-> CO2 + Ammonium + Urea  (cytosol)
   Genes: SMUNN2025_RS03855 or SMUNN2025_RS00705 or WP_002277797.1

C5-branched dibasic acid metabolism
1. (3S)-citryl-CoA oxaloacetate-lyase (acetyl-CoA-forming) (CCOAOAAL)
   (3S)-Citryl-CoA <-> Acetyl-CoA + H+ + Oxaloacetate  (cytosol)
   Genes: WP_012997598.1
2. methyloxaloacetate carboxy-lyase (2-oxobutanoate-forming) (MOACL)
   2-Oxobutanoate + CO2 <-> H+ + Methyloxaloacetate  (cytosol)
   Genes: SMUNN2025_RS05630 or WP_002277988.1

Toluene degradation
1. 4-Carboxymethyl-4-methylbut-2-en-1,4-olide methylmutase (CMMBMM)
   4-Methylmuconolactone <-> 3-Methylmuconolactone  (cytosol)
   Genes: WP_012997504.1

Methane metabolism
1. formaldehyde dehydrogenase (FALDH2), EC 1.1.1, 1.1.1.284
   hydroxymethylglutathione + NAD+ <-> S-formylglutathionate(1-) + H+ + NADH  (cytosol)
   Genes: SMUNN2025_RS00635
2. S-(hydroxymethyl)glutathione:NADP+ oxidoreductase (SHMGTyOX), EC 1.1.1.284
   S-(hydroxymethyl)glutathione(1-) + NADP+ <-> S-formylglutathionate(1-) + H+ + NADPH  (cytosol)
   Genes: SMUNN2025_RS00635

Bile acid metabolism
1. Glycodeoxycholate hydrolysis by bile salt hydrolase (EC 3.5.1.24) (GDCABSHe)
   Glycodeoxycholic Acid + H2O -> deoxycholic acid + Glycine + H+  (extracellular space)
   Genes: I6L88_RS05615 or WP_002277883.1 or SMUNN2025_RS06730
2. Taurodeoxycholate hydrolysis by bile salt hydrolase (EC 3.5.1.24) (TDCABSHe)
   H2O + Taurodeoxycholic acid -> deoxycholic acid + Taurine  (extracellular space)
   Genes: I6L88_RS05615 or WP_002277883.1 or SMUNN2025_RS06730

tRNA Charging
1. glutamyl-tRNA reductase (GLUTRR), EC 1.2.1.70
   L-Glutamyl-tRNA(Glu) + H+ + NADPH -> L-Glutamate 1-semialdehyde + NADP+ + tRNA (Glu)  (cytosol)
2. Glutamyl-tRNA synthetase (GLUTRS), EC 6.1.1.17
   ATP + L-glutamate + tRNA (Glu) -> AMP + L-Glutamyl-tRNA(Glu) + Diphosphate  (cytosol)
   Genes: SMUNN2025_RS08310

Geraniol degradation
1. geranial:NAD+ oxidoreductase (GRNLOR)
   H2O + NAD+ + trans-Citral <-> Geranic acid + 2 H+ + NADH  (cytosol)
   Genes: SMUNN2025_RS05345 or WP_002264294.1

Biosynthesis of siderophore group nonribosomal peptides
1. isochorismatase (ICHORT), EC 3.3.2.1
   H2O + Isochorismate -> 2,3-Dihydro-2,3-dihydroxybenzoate + Pyruvate  (cytosol)
   Genes: WP_002278081.1 or SMUNN2025_RS08430 or I6L88_RS00675 or WP_002262521.1

Histone phosphorylation
1. [Protein]-L-serine epimerase (LSERE)
   Protein serine <-> [Protein]-D-serine  (cytosol)
   Genes: SMUNN2025_RS02225 or racE
2. ATP:protein-L-histidine N(pi)-phosphotransferase (PHPT)
   ATP + Protein histidine -> ADP + H+ + Protein N-pros-phosphohistidine  (cytosol)
   Genes: SMUNN2025_RS03945 or WP_002265895.1 or WP_002277691.1 or SMUNN2025_RS01000

Limonene and pinene degradation
1. cis-2-Methyl-5-isopropylhexa-2,5-dienal dehydrogenase (MIPHDDH)
   cis-2-Methyl-5-isopropylhexa-2,5-dienal + H2O + NAD+ <-> cis-2-Methyl-5-isopropylhexa-2,5-dienoic acid + 2 H+ + NADH  (cytosol)
   Genes: SMUNN2025_RS05345 or WP_002264294.1
2. trans-2-Methyl-5-isopropylhexa-2,5-dienal dehydrogenase (TMIPHDH)
   H2O + NAD+ + trans-2-Methyl-5-isopropylhexa-2,5-dienal <-> 2 H+ + NADH + trans-2-Methyl-5-isopropylhexa-2,5-dienoic acid  (cytosol)
   Genes: WP_002264294.1 or SMUNN2025_RS05345

Primary amine metabolism
1. N-Methyl-2-oxoglutaramate methylamidohydrolase (MOGMAH)
   H2O + N-Methyl-2-oxoglutaramate <-> 2-Oxoglutarate + methylammonium  (cytosol)
   Genes: SMUNN2025_RS06660 or WP_002274595.1

Cyanoamino acid metabolism
1. (Z)-phenylacetaldehyde-oxime hydro-lyase (PACALDOHL)
   (Z)-Phenylacetaldehyde oxime <-> Benzyl cyanide + H2O  (cytosol)
   Genes: SMUNN2025_RS01605 or WP_002270249.1

Oxidative phosphorylation
1. Inorganic Diphosphatase (PPA), EC 3.6.1.1
   H2O + Diphosphate -> H+ + 2 phosphate  (cytosol)
   Genes: I6L88_RS01335 or SMUNN2025_RS02370

Lipoate metabolism
1. RE1944 (RE1944C), EC 2.3.1.65
   ATP + Lipoate <-> lipoyl-AMP(1-) + Diphosphate  (cytosol)
   Genes: SMUNN2025_RS00685

Isoquinoline alkaloid biosynthesis
1. (R)-reticuline:NADP+ oxidoreductase (RTCLNOR)
   1,2-Dehydroreticulinium + NADPH <-> NADP+ + (R)-Reticuline  (cytosol)
   Genes: WP_002277605.1

Carbon fixation in photosynthetic organisms
1. Sedoheptulose 1,7-bisphosphate 1-phosphohydrolase (S17BPH)
   H2O + Sedoheptulose 1,7-bisphosphate -> phosphate + Sedoheptulose 7-phosphate  (cytosol)
   Genes: SMUNN2025_RS03325

Selenoamino acid metabolism
1. Se-Adenosylselenohomocysteine Hydrolase (SEAHCYSHYD), EC 3.3.1.1
   H2O + Se-Adenosylselenohomocysteine -> Adenosine + Selenohomocysteine  (cytosol)
   Genes: WP_002278081.1 or I6L88_RS00675 or WP_002262521.1 or SMUNN2025_RS08430

ROS detoxification
1. Superoxide Dismutase (SPODM), EC 1.15.1.1
   2 H+ + 2 superoxide -> Hydrogen peroxide + O2  (cytosol)
   Genes: SMUNN2025_RS06975
2. hydrogen peroxide reductase (thioredoxin) (THIORDXi), EC 1.11.1.7
   Hydrogen peroxide + Reduced thioredoxin -> 2 H2O + Oxidized thioredoxin  (cytosol)
   Genes: I6L88_RS03630 or SMUNN2025_RS01455

Taurine and hypotaurine metabolism
1. Hypotaurine:NAD+ Oxidoreductase (r0381)
   H2O + Hypotaurine + NAD+ <-> H+ + NADH + Taurine  (cytosol)
   Genes: WP_002283279.1
2. L-arginine:taurine amidinotransferase (TAUAT)
   L-arginine + Taurine <-> Ornithine + Taurocyamine  (cytosol)
   Genes: SMUNN2025_RS07580

Others
1. triphosphoribosyl-dephospho-CoA synthase (TPRDPCOAS)
   ATP + Dephospho-CoA + H+ <-> Adenine + 2-(5-triphosphoribosyl)-3-dephospho-CoA  (cytosol)
   Genes: SMUNN2025_RS05980 or SMUNN2025_RS02430 or upp

CoA catabolism
1. ATP:Pantothenate 4-Phosphotransferase (r0679), EC 2.7.1.33
   N-[(R)-pantothenoyl]-L-cysteinate + ATP <-> N-((R)-4-Phosphopantothenoyl)-L-cysteine + ADP + H+  (cytosol)
   Genes: SMUNN2025_RS04745

Bile acid synthesis
1. Alcohol Dehydrogenase Bile Acid Biosynthesis (r0739)
   NAD+ + 5beta-cholestane-3alpha,7alpha,26-triol <-> H+ + NADH + 3alpha,7alpha-dihydroxy-5beta-cholestan-26-al  (cytosol)
   Genes: SMUNN2025_RS01460 or SMUNN2025_RS00720